Inorganic Ion Transport and Metabolism in an organism or community that the file does not name
Subsystem of GCF_900116735.1 (pascalaldo/bigg_models_data), a genome-scale metabolic model of an organism or community that the file does not name. It holds 27 reactions and 22 genes.
The model file names no subsystems; reactions are grouped by the subsystem or pathway that their identifiers have in BiGG, VMH, KEGG or MetaCyc, so a group may be only a fragment of its pathway.

1. Calcium / sodium antiporter (1:1) (CAt6pp)
   Calcium [cytosol] + Sodium [periplasm] <=> Calcium [periplasm] + Sodium [cytosol]
   Genes: CLOINNGCF_900116735_21100

2. Cadmium (+2) transport in via permease (no H+) (CD2tpp)
   Cadmium [periplasm] => Cadmium [cytosol]
   Genes: CLOINNGCF_900116735_01340

3. Iron (II) transport via ABC system (periplasm) (FE2abcpp)
   ATP [cytosol] + Fe2+ [periplasm] + H2O [cytosol] => ADP [cytosol] + Fe2+ [cytosol] + H+ [cytosol] + Phosphate [cytosol]
   Genes: CLOINNGCF_900116735_07235 or CLOINNGCF_900116735_13680

4. Iron (+2) transport in via permease (no H+) (FE2tpp)
   Fe2+ [periplasm] => Fe2+ [cytosol]
   Genes: CLOINNGCF_900116735_01340

5. Dicitrate Fe(III) binding (spontaneous) (FE3DCITexs)
   2 Citrate + Iron (Fe3+) => Fe(III)dicitrate  (extracellular space)
   Genes: none (spontaneous)

6. Ferroxidase (FEROpp), EC 1.16.3.1
   4 Fe2+ + 4 H+ + O2 => 4 Iron (Fe3+) + 2 H2O  (periplasm)

7. Iron (III) transport via ABC system (periplasm to cytoplasm) (FE3abcpp), EC 3.6.3.30
   ATP [cytosol] + Iron (Fe3+) [periplasm] + H2O [cytosol] => ADP [cytosol] + Iron (Fe3+) [cytosol] + H+ [cytosol] + Phosphate [cytosol]
   Genes: CLOINNGCF_900116735_03270

8. Hydrogen sulfide oxidation (H2SO)
   Hydrogen sulfide + 2 O2 => 2 H+ + Sulfate  (cytosol)
   Genes: none (spontaneous)

9. Potassium ABC transporter (periplasm) (Kabcpp), EC 3.6.3.10, 3.6.3.12
   ATP [cytosol] + H2O [cytosol] + Potassium [periplasm] => ADP [cytosol] + H+ [cytosol] + Potassium [cytosol] + Phosphate [cytosol]
   Genes: CLOINNGCF_900116735_04025 or CLOINNGCF_900116735_04720 or (CLOINNGCF_900116735_04715 and CLOINNGCF_900116735_04720)

10. Magnesium (Mg+2) ABC transporter (ubtake, periplasm) (MG2uabcpp), EC 3.6.3.2
   ATP [cytosol] + H2O [cytosol] + Magnesium [periplasm] => ADP [cytosol] + H+ [cytosol] + Magnesium [cytosol] + Phosphate [cytosol]
   Genes: CLOINNGCF_900116735_03730

11. Manganese transport in via permease (no H+) (MN2tpp)
   Manganese [periplasm] => Manganese [cytosol]
   Genes: CLOINNGCF_900116735_01340

12. Manganese Mn2 transport via ABC system periplasm (MNabc_1), EC 3.6.3.35
   ATP [cytosol] + H2O [cytosol] + Manganese [periplasm] => ADP [cytosol] + H+ [cytosol] + Manganese [cytosol] + Phosphate [cytosol]
   Genes: CLOINNGCF_900116735_04070

13. Ammonia reversible transport (periplasm) (NH4tpp)
   Ammonium [periplasm] <=> Ammonium [cytosol]
   Genes: none (spontaneous)

14. O2 transport via diffusion (periplasm) (O2tpp)
   O2 [periplasm] <=> O2 [cytosol]
   Genes: none (spontaneous)

15. Phosphate transport via ABC system (uptake, periplasm) (PIuabcpp), EC 3.6.3.27
   ATP [cytosol] + H2O [cytosol] + Phosphate [periplasm] => ADP [cytosol] + H+ [cytosol] + 2 Phosphate [cytosol]
   Genes: CLOINNGCF_900116735_02875

16. Selenatenate transport via ABC system (periplasm) (SELabcpp)
   ATP [cytosol] + H2O [cytosol] + Selenate [periplasm] => ADP [cytosol] + H+ [cytosol] + Phosphate [cytosol] + Selenate [cytosol]
   Genes: CLOINNGCF_900116735_10340 or CLOINNGCF_900116735_18740 or CLOINNGCF_900116735_18790

17. Selenate reductase (SELR)
   Menaquinol 8 + Selenate => H2O + Menaquinone 8 + Selenite  (cytosol)
   Genes: CLOINNGCF_900116735_08085

18. Selenate transport via proton symport (periplasm) (SELtpp)
   2 H+ [periplasm] + Selenate [periplasm] => 2 H+ [cytosol] + Selenate [cytosol]
   Genes: CLOINNGCF_900116735_15350 or CLOINNGCF_900116735_18740 or CLOINNGCF_900116735_20370

19. Chloride transport out via proton antiport (2:1) (periplasm) (CLt3_2pp)
   2 Chloride [cytosol] + H+ [periplasm] => 2 Chloride [periplasm] + H+ [cytosol]
   Genes: CLOINNGCF_900116735_21065

20. Chloride ion transport in via diffusion (periplasm) (CLtipp)
   Chloride [periplasm] => Chloride [cytosol]

21. Cobalt (Co+2) ABC transporter (periplasm) (COBALT2abcpp)
   ATP [cytosol] + Co2+ [cytosol] + H2O [cytosol] => ADP [cytosol] + Co2+ [periplasm] + H+ [cytosol] + Phosphate [cytosol]
   Genes: CLOINNGCF_900116735_05620

22. Cobalt transport in via permease (no H+) (COBALT2tpp)
   Co2+ [periplasm] => Co2+ [cytosol]
   Genes: CLOINNGCF_900116735_01340

23. Cobalt II transport via ABC system periplasm I (Cobalt2abcppI)
   ATP [cytosol] + Co2+ [periplasm] + H2O [cytosol] => ADP [cytosol] + Co2+ [cytosol] + H+ [cytosol] + Phosphate [cytosol]
   Genes: CLOINNGCF_900116735_05620

24. Zinc (Zn+2) ABC transporter, efflux (periplasm) (ZN2abcpp), EC 3.6.3.5
   ATP [cytosol] + H2O [cytosol] + Zinc [cytosol] => ADP [cytosol] + H+ [cytosol] + Phosphate [cytosol] + Zinc [periplasm]
   Genes: CLOINNGCF_900116735_02230

25. Zinc transport in via permease (no H+) (ZN2tpp)
   Zinc [periplasm] => Zinc [cytosol]
   Genes: CLOINNGCF_900116735_01340

26. Zinc (Zn+2) transport via ABC system (periplasm) (ZNabcpp), EC 3.6.3.5
   ATP [cytosol] + H2O [cytosol] + Zinc [periplasm] => ADP [cytosol] + H+ [cytosol] + Phosphate [cytosol] + Zinc [cytosol]
   Genes: CLOINNGCF_900116735_01475 or CLOINNGCF_900116735_04070 or CLOINNGCF_900116735_05620 or CLOINNGCF_900116735_11020

Boundary reactions, extracellular space, both ways: Selenite.